alpha-Linolenic acid metabolism in Francisella tularensis subsp. tularensis str. SCHU S4 substr. NR-28534
Subsystem of 1341656.4 (emmamglass/PATHGENN), a genome-scale metabolic model of Francisella tularensis subsp. tularensis str. SCHU S4 substr. NR-28534. It holds 3 reactions and 1 gene.
The model file names no subsystems; reactions are grouped by the subsystem or pathway that their identifiers have in BiGG, VMH, KEGG or MetaCyc, so a group may be only a fragment of its pathway.
The model names genes by KEGG entries, such as ftu:FTT_1531. These are probably homologs, not this organism's own genes.

1. rxn07689 (rxn07689_c), EC 2.3.1.16
   (+)-7-Isojasmonic acid CoA + Acetyl-CoA <=> 3-Oxo-OPC4-CoA + CoA  (cytosol)
   Genes: ftu:FTT_1531

2. rxn07681 (rxn07681_c), EC 2.3.1.16
   OPC6-CoA + Acetyl-CoA <=> 3-Oxo-OPC8-CoA + CoA  (cytosol)
   Genes: ftu:FTT_1531

3. rxn07685 (rxn07685_c), EC 2.3.1.16
   OPC4-CoA + Acetyl-CoA <=> 3-Oxo-OPC6-CoA + CoA  (cytosol)
   Genes: ftu:FTT_1531